Anaplerotic Reactions in Lactiplantibacillus plantarum WCFS1
Subsystem of iBT721 (Lactobacillus_reuteri_MM41A_GEM), a genome-scale metabolic model of Lactiplantibacillus plantarum WCFS1. It holds 3 reactions and 3 genes.
The model file names no subsystems; reactions are grouped by the subsystem or pathway that their identifiers have in BiGG, VMH, KEGG or MetaCyc, so a group may be only a fragment of its pathway.

reaction | equation | compartment | EC | gene rule | PMID
malic enzyme (NAD) | L-Malate + NAD+ => CO2 + NADH + pyruvate | cytosol | 1.1.1.38, 1.1.1.39 | lp_1105 | -
inorganic diphosphatase | H2O + Diphosphate => H+ + 2 phosphate | cytosol | 3.6.1.1 | lp_1837 | -
phosphoenolpyruvate carboxykinase | ATP(4-) + Oxaloacetate => ADP + CO2 + Phosphoenolpyruvate | cytosol | 4.1.1.49 | lp_3418 | -

Genes: lp_1105, lp_1837, lp_3418